A KEGG organism pathway
Organism: Escherichia coli UM146 (Prokaryotes > Bacteria > Enterobacteria > Escherichia)
The steps and any description are KEGG's general ones. This genome's genes are matched to them by orthology.

[Reactions]
- 1-Hydroxymethylnaphthalene => 1-Naphthaldehyde. 1-Hydroxymethylnaphthalene + NAD+ <=> 1-Naphthaldehyde + NADH + H+ (R06917, EC 1.1.1.1). Catalysed by S-(hydroxymethyl)glutathione dehydrogenase / alcohol dehydrogenase: UM146_15565; acetaldehyde dehydrogenase / alcohol dehydrogenase: UM146_10870; alcohol dehydrogenase, propanol-preferring: UM146_09640; alcohol dehydrogenase: UM146_18110.
- (2-Naphthyl)methanol => 2-Naphthaldehyde. (2-Naphthyl)methanol + NAD+ <=> 2-Naphthaldehyde + NADH + H+ (R06927, EC 1.1.1.1). Catalysed by S-(hydroxymethyl)glutathione dehydrogenase / alcohol dehydrogenase: UM146_15565; acetaldehyde dehydrogenase / alcohol dehydrogenase: UM146_10870; alcohol dehydrogenase, propanol-preferring: UM146_09640; alcohol dehydrogenase: UM146_18110.

[Compounds on the reference map, across all species]
Catechol; Succinyl-CoA; 2,5-Dihydroxybenzoate; Salicylate; Naphthalene; (2-Naphthyl)methanol; 2,3-Dihydroxytoluene; Naphthalene-1,2-diol; 1-Hydroxy-2-naphthoate; cis-1,2-Dihydronaphthalene-1,2-diol; Salicylaldehyde; trans-o-Hydroxybenzylidenepyruvate; 2-Hydroxychromene-2-carboxylate; 4-Methylcatechol; 1-Methylnaphthalene; cis-1,2-Dihydroxy-1,2-dihydro-8-methylnaphthalene; 1,2-Dihydroxy-8-methylnaphthalene; 2-Hydroxy-8-methylchromene-2-carboxylate; 2-Hydroxy-3-methylbenzalpyruvate; 3-Methylsalicylaldehyde; 3-Methylsalicylate; 1-Hydroxymethylnaphthalene; 1-Naphthaldehyde; 1-Naphthoic acid; cis-1,2-Dihydroxy-1,2-dihydro-8-carboxynaphthalene; 1,2-Dihydroxy-8-carboxynaphthalene; 2-Carboxy-2-hydroxy-8-carboxychromene; 2-Hydroxy-3-carboxybenzalpyruvate; 3-Formylsalicylic acid; 2-Hydroxyisophthalic acid; 2-Methylnaphthalene; 2-Naphthaldehyde; 4-Formylsalicylic acid; 2-Naphthoic acid; cis-1,2-Dihydroxy-1,2-dihydro-7-methylnaphthalene; 4-Methylsalicylate; cis-1,2-Dihydroxy-1,2-dihydro-7-hydroxymethylnaphthalene; 1,2-Dihydroxy-7-hydroxymethylnaphthalene; 2-Hydroxy-7-hydroxymethylchromene-2-carboxylate; 2-Hydroxy-4-hydroxymethylbenzalpyruvate; 4-Hydroxymethylsalicylaldehyde; 4-Hydroxymethylsalicylate; 4-Hydroxymethylcatechol; 5,6,7,8-Tetrahydro-2-naphthoic acid; cis-2-Carboxycyclohexyl-acetic acid; Decahydro-2-naphthoic acid; Tetralin; 2-Naphtylmethylsuccinic acid; Naphthyl-2-methyl-succinyl-CoA; Naphthyl-2-methylene-succinyl-CoA; Naphthyl-2-hydroxymethyl-succinyl CoA; Naphthyl-2-oxomethyl-succinyl-CoA; 2-Naphthoyl-CoA; 1,6-Naphthalenedisulfonic acid; 2,6-Naphthalenedisulfonic acid; 1,2-Dihydroxynaphthalene-6-sulfonate; (Z)-4-(2-Hydroxy-5-sulfonatophenyl)-2-oxo-3-butenoate; 5-Sulfosalicylate; 1-Naphthalenesulfonic acid; 2-Naphthalenesulfonic acid

Name of this pathway: Naphthalene degradation - Escherichia coli UM146
KEGG pathway elu00626
Class: Metabolism > Xenobiotics biodegradation and metabolism

[Related pathways]
- Tyrosine metabolism; Benzoate degradation
